Glutamate metabolism in Escherichia coli MS 107 1
Subsystem of AGORA2 Escherichia coli MS 107 1, a genome-scale metabolic model of Escherichia coli MS 107 1, version 2.01. It holds 13 reactions and 23 genes.

1. D-Glutamate hydro-lyase (cyclizing)
   D-Glutamate <-> 5-Oxo-D-proline + H2O  (cytosol)
   Genes: HMPREF9345_RS01030

2. glutamate racemase, EC 5.1.1.3
   D-Glutamate <-> L-glutamate  (cytosol)
   Genes: 679207.4.4332.peg

3. 4-aminobutyrate transaminase, EC 2.6.1.19
   4-Aminobutanoate + 2-Oxoglutarate <-> L-glutamate + Succinic semialdehyde  (cytosol)
   Genes: HMPREF9345_RS18535 or HMPREF9345_RS05055

4. L-Alanine Transaminase, EC 2.6.1.2
   2-Oxoglutarate + L-alanine <-> L-glutamate + Pyruvate  (cytosol)
   Genes: 679207.4.3071.peg

5. ATP:L-glutamate 1-phosphotransferase
   ATP + L-glutamate + H+ <-> ADP + L-Glutamyl 1-phosphate  (cytosol)
   Genes: WP_000111269.1 or HMPREF9345_RS19955

6. Glutamine Synthetase, EC 6.3.1.2
   ATP + L-glutamate + Ammonium -> ADP + L-glutamine + H+ + phosphate  (cytosol)
   Genes: 679207.4.4195_18.peg

7. glutaminase, EC 1.4.1.13, 1.4.7.1, 3.5.1.2, 3.5.1.38, 4.3.3.6, 6.3.4.2, 6.3.5.2, 6.3.5.4, 6.3.5.5
   L-glutamine + H2O -> L-glutamate + Ammonium  (cytosol)
   Genes: 679207.4.1718.peg or 679207.4.4444.peg

8. Glutamate Decarboxylase, EC 4.1.1.15
   L-glutamate + H+ -> 4-Aminobutanoate + CO2  (cytosol)
   Genes: (HMPREF9345_RS21495 or WP_000358923.1 or HMPREF9345_RS00705) or (WP_001295380.1 or WP_000978647.1)

9. glutamate dehydrogenase (NADP), EC 1.4.1.4
   L-glutamate + H2O + NADP+ <-> 2-Oxoglutarate + H+ + NADPH + Ammonium  (cytosol)
   Genes: 679207.4.3355_8.peg

10. L-Glutamate:NADP+ oxidoreductase (transaminating), EC 1.4.1.13
   2 L-glutamate + NADP+ <-> 2-Oxoglutarate + L-glutamine + H+ + NADPH  (cytosol)
   Genes: HMPREF9345_RS11335 and (HMPREF9345_RS01090 or HMPREF9345_RS11340)

11. glutamate synthase (NADH2), EC 1.4.1.13
   2-Oxoglutarate + L-glutamine + H+ + NADH -> 2 L-glutamate + NAD+  (cytosol)
   Genes: 679207.4.2520_2.peg or 679207.4.2522_1.peg or 679207.4.2752_2.peg

12. 1-pyrroline-5-carboxylate dehydrogenase, EC 1.5.1.12
   1-Pyrroline-5-carboxylate + 2 H2O + NAD+ -> L-glutamate + H+ + NADH  (cytosol)
   Genes: HMPREF9345_RS03295

13. 1-pyrroline-5-carboxylate dehydrogenase, EC 1.5.1.12
   L-Glutamate 5-semialdehyde + H2O + NAD+ -> L-glutamate + 2 H+ + NADH  (cytosol)
   Genes: HMPREF9345_RS03295

Genes: HMPREF9345_RS18535, HMPREF9345_RS05055, 679207.4.3071.peg, WP_000111269.1, HMPREF9345_RS19955, 679207.4.4195_18.peg, HMPREF9345_RS21495, WP_000358923.1, HMPREF9345_RS00705, WP_001295380.1, WP_000978647.1, 679207.4.3355_8.peg, HMPREF9345_RS01030, 679207.4.1718.peg, 679207.4.4444.peg, HMPREF9345_RS11335, HMPREF9345_RS01090, HMPREF9345_RS11340, 679207.4.4332.peg, 679207.4.2520_2.peg, 679207.4.2522_1.peg, 679207.4.2752_2.peg, HMPREF9345_RS03295